Organism: Saccharomyces cerevisiae S288C
Source: YMDB

## Proteins
Probable 1-acyl-sn-glycerol-3-phosphate acyltransferase (SLC1, YDL052C, P33333); Glycerol-3-phosphate O-acyltransferase 1 (GPT1, YBL011W, P32784); Glycerol-3-phosphate O-acyltransferase 2 (GPT2, YKR067W, P36148); Lysophospholipid acyltransferase (ALE1, YOR175C, Q08548); CDP-diacylglycerol--glycerol-3-phosphate 3-phosphatidyltransferase (PGS1, YCL004W, P25578); Phosphatidate cytidylyltransferase (CDS1, YBR029C, P38221); Cardiolipin synthase (CRD1, YDL142C, Q07560); Lipase 5 (TGL5, YOR081C, Q12043); Lipase 4 (TGL4, YKR089C, P36165); Phosphatidylglycerophosphatase GEP4, mitochondrial (GEP4, YHR100C, P38812); Taz1p (N1NWI7); Cld1p (N1P9W4); Mitochondrial distribution and morphology protein 35 (MDM35, YKL053C-A, O60200); Mitochondrial distribution and morphology protein 10 (MDM10, YAL010C, P18409); Maintenance of mitochondrial morphology protein 1 (MMM1, YLL006W, P41800); Mitochondrial distribution and morphology protein 34 (MDM34, YGL219C, P53083); Phosphatidate cytidylyltransferase, mitochondrial (TAM41, YGR046W, P53230); Protein UPS1, mitochondrial (UPS1, YLR193C, Q05776); Lysophosphatidic acid:oleoyl-CoA acyltransferase 1 (LOA1, YPR139C, Q06508); Mitochondrial distribution and morphology protein 12 (MDM12, YOL009C, Q92328)

## Metabolites
Coenzyme A; Glycerol 3-phosphate; Pyrophosphate; LPA(16:0/0:0); Cytidine triphosphate; Palmityl-CoA; Dihydroxyacetone phosphate; Cytidine monophosphate; NADPH; NADP; hexadec-2-enoyl-CoA; palmitoyl-CoA; hydron; water; phosphate; PA(16:0/16:1(9Z)); CL(10:0/15:1(9Z)/15:1(11Z)/24:0); 1-MLCL(0:0/16:0/16:0/16:0); 2-MLCL(16:0/16:0/16:0/0:0); CDP-DG(10:0/15:1(9Z)); CDP-DG(15:1(11Z)/24:0); PA(10:0/15:1(9Z)); PGP(16:0/16:0); PG(16:0/16:0); Glycerone phosphate

## Reactions of these enzymes among the pathway's metabolites
1. PA(10:0/15:1(9Z)) + Hydrogen Ion + Cytidine triphosphate => Pyrophosphate + CDP-DG(10:0/15:1(9Z)); enzyme: Phosphatidate cytidylyltransferase (CDS1), Phosphatidate cytidylyltransferase, mitochondrial (TAM41)
2. CDP-DG(10:0/15:1(9Z)) + Glycerol 3-phosphate => PGP(16:0/16:0) + Hydrogen Ion + Cytidine monophosphate; enzyme: CDP-diacylglycerol--glycerol-3-phosphate 3-phosphatidyltransferase (PGS1)
3. PGP(16:0/16:0) + water => phosphate + PG(16:0/16:0); enzyme: Phosphatidylglycerophosphatase GEP4, mitochondrial (GEP4)
4. PG(16:0/16:0) + CDP-DG(15:1(11Z)/24:0) => Cytidine monophosphate + Hydrogen Ion + CL(10:0/15:1(9Z)/15:1(11Z)/24:0); enzyme: Cardiolipin synthase (CRD1)
5. CL(10:0/15:1(9Z)/15:1(11Z)/24:0) => 1-MLCL(0:0/16:0/16:0/16:0); enzyme: Cld1p (N1P9W4)
6. 2-MLCL(16:0/16:0/16:0/0:0) => CL(10:0/15:1(9Z)/15:1(11Z)/24:0); enzyme: Taz1p (N1NWI7)

Pathway: Cardiolipin Biosynthesis CL(10:0/15:1(9Z)/15:1(11Z)/24:0) (PW005038)